Pathway: Metabolic pathways - Clostridium manihotivorum (part 6 of 6)
KEGG pathway cmah01100
Organism: Clostridium manihotivorum (Prokaryotes > Bacteria > Clostridia > Clostridium)
Projected from a reference pathway through KEGG orthologs, so not all of it need apply to this organism.

[Further reactions]
- Diglucosyldiacylglycerol <=> Glycerophosphoglycoglycerolipid. Phosphatidylglycerol + Diglucosyldiacylglycerol <=> 1,2-Diacyl-sn-glycerol + Glycerophosphoglycoglycerolipid (R05081, EC 2.7.8.20). Catalysed by lipoteichoic acid synthase: C1I91_06275, C1I91_09945.
- 1,2-Diacyl-sn-glycerol <=> 1,2-Diacyl-3-alpha-D-glucosyl-sn-glycerol. UDP-glucose + 1,2-Diacyl-sn-glycerol <=> UDP + 1,2-Diacyl-3-alpha-D-glucosyl-sn-glycerol (R10850, EC 2.4.1.337). Catalysed by 1,2-diacylglycerol 3-alpha-glucosyltransferase: C1I91_09965, C1I91_15085.
- alpha-Kojibiosyldiacylglycerol <=> Glycerophosphoglycoglycerolipid. Phosphatidylglycerol + alpha-Kojibiosyldiacylglycerol <=> 1,2-Diacyl-sn-glycerol + Glycerophosphoglycoglycerolipid (R10849, EC 2.7.8.20). Catalysed by lipoteichoic acid synthase: C1I91_06275, C1I91_09945.
- N-Acetyl-D-glucosamine 6-phosphate <=> D-Glucosamine 6-phosphate. N-Acetyl-D-glucosamine 6-phosphate + H2O <=> D-Glucosamine 6-phosphate + Acetate (R02059, EC 3.5.1.25). Catalysed by N-acetylglucosamine-6-phosphate deacetylase: nagA (C1I91_07260).
- Ethylene glycol <=> Glycolaldehyde. Ethylene glycol + NAD+ <=> Glycolaldehyde + NADH + H+ (R01781, EC 1.1.1.77). Catalysed by lactaldehyde reductase: C1I91_22770, C1I91_22790.
- Lactosylceramide <=> Globotriaosylceramide. H2O + Globotriaosylceramide <=> D-Galactose + Lactosylceramide (R05961, EC 3.2.1.22). Catalysed by alpha-galactosidase: C1I91_20595, C1I91_23985.
- Globotriaosylceramide <=> Globoside. H2O + Globoside <=> N-Acetyl-D-galactosamine + Globotriaosylceramide (R05963, EC 3.2.1.52). Catalysed by hexosaminidase: C1I91_18480.
- GM3 <=> GM2. GM2 + H2O <=> GM3 + N-Acetyl-D-galactosamine (R06004, EC 3.2.1.52). Catalysed by hexosaminidase: C1I91_18480.
- 4-Deoxy-L-threo-hex-4-enopyranuronate <=> 5-Dehydro-4-deoxy-D-glucuronate (R13196, EC 4.2.99.25). Catalysed by unsaturated pyranuronate lyase: C1I91_24075.
- Ethanolamine <=> Acetaldehyde. Ethanolamine <=> Acetaldehyde + Ammonia (R00749, EC 4.3.1.7). Catalysed by ethanolamine ammonia-lyase large subunit: C1I91_12365; ethanolamine ammonia-lyase small subunit: C1I91_12370; ethanolamine utilization protein EutA: C1I91_12345.
- CDP-diacylglycerol <=> Phosphatidylglycerophosphate. CDP-diacylglycerol + sn-Glycerol 3-phosphate <=> CMP + Phosphatidylglycerophosphate (R01801, EC 2.7.8.5). Catalysed by CDP-diacylglycerol---glycerol-3-phosphate 3-phosphatidyltransferase: C1I91_01795, C1I91_10865, C1I91_16845, pgsA (C1I91_16975).
- Cardiolipin <=> Phosphatidylglycerol. 2 Phosphatidylglycerol <=> Cardiolipin + Glycerol (R07390, EC 2.7.8.-). Catalysed by cardiolipin synthase A/B: cls (C1I91_15360), cls (C1I91_27450).
- D-Glucose 6-phosphate <=> D-Glucose. ATP + D-Glucose <=> ADP + D-Glucose 6-phosphate (R00299, EC 2.7.1.2). Catalysed by glucokinase: C1I91_24350, C1I91_27395.
- D-Glucose 6-phosphate <=> D-Fructose 6-phosphate (R00771, EC 5.3.1.9). Catalysed by glucose-6-phosphate isomerase: C1I91_05685.
- D-Ornithine <=> 5-Amino-2-oxopentanoic acid. D-Ornithine + 2-Oxo acid <=> 5-Amino-2-oxopentanoic acid + D-Amino acid (R02459, EC 2.6.1.21). Catalysed by D-alanine transaminase: C1I91_12655.
- Lactosylceramide <=> Glucosylceramide. Lactosylceramide + H2O <=> Glucosylceramide + D-Galactose (R03355, EC 3.2.1.23). Catalysed by beta-galactosidase: C1I91_01860, C1I91_23600.
- Lactosylceramide sulfate <=> Gangliotriaosylceramide-II3 sulfate. Gangliotriaosylceramide-II3 sulfate + H2O <=> Lactosylceramide sulfate + N-Acetyl-D-galactosamine (R12963, EC 3.2.1.52). Catalysed by hexosaminidase: C1I91_18480.
- Cys-Gly <=> Glycine + L-Cysteine. Cys-Gly + H2O <=> L-Cysteine + Glycine (R00899, EC 3.4.11.1, 3.4.13.-). Catalysed by leucyl aminopeptidase: C1I91_02925; dipeptidase D: C1I91_07505.
- R-S-Cysteinylglycine <=> S-Substituted L-cysteine. R-S-Cysteinylglycine + H2O <=> S-Substituted L-cysteine + Glycine (R04951, EC 3.4.11.1, 3.4.13.-). Catalysed by leucyl aminopeptidase: C1I91_02925; dipeptidase D: C1I91_07505.
- Glutathione disulfide <=> Glutathione. Hydrogen peroxide + 2 Glutathione <=> Glutathione disulfide + 2 H2O (R00274, EC 1.11.1.9). Catalysed by glutathione peroxidase: C1I91_04935, C1I91_04940, C1I91_24845.
- Nitroalkane <=> Nitrite. Ethylnitronate + Oxygen + Reduced FMN <=> Acetaldehyde + Nitrite + FMN + H2O (R00025, EC 1.13.12.16). Catalysed by nitronate monooxygenase: C1I91_22970.
- 4-Hydroxy-2-oxoglutarate <=> Glyoxylate. 4-Hydroxy-2-oxoglutarate <=> Pyruvate + Glyoxylate (R00470, EC 4.1.3.42). Catalysed by 2-dehydro-3-deoxyphosphogluconate aldolase / (4S)-4-hydroxy-2-oxoglutarate aldolase: C1I91_07875, C1I91_23645.
- L-Asparagine <=> L-Aspartate. L-Asparagine + H2O <=> L-Aspartate + Ammonia (R00485, EC 3.5.1.1). Catalysed by L-asparaginase: C1I91_17375.
- L-Asparagine <=> L-Aspartate. ATP + L-Aspartate + L-Glutamine + H2O <=> AMP + Diphosphate + L-Asparagine + L-Glutamate (R00578, EC 6.3.5.4). Catalysed by asparagine synthase (glutamine-hydrolysing): asnB (C1I91_00170), C1I91_25525.
- ITP <=> IMP. ITP + H2O <=> IMP + Diphosphate (R00720, EC 3.6.1.66). Catalysed by XTP/dITP diphosphohydrolase: C1I91_05770, C1I91_19105, C1I91_19205.
- ITP <=> IDP. ATP + IDP <=> ADP + ITP (R00722, EC 2.7.4.6). Catalysed by nucleoside-diphosphate kinase: C1I91_09575.
- Ethanol <=> Acetaldehyde. Ethanol + NAD+ <=> Acetaldehyde + NADH + H+ (R00754, EC 1.1.1.1). Catalysed by S-(hydroxymethyl)glutathione dehydrogenase / alcohol dehydrogenase: C1I91_15620; acetaldehyde dehydrogenase / alcohol dehydrogenase: C1I91_09540.
- Maltose 6'-phosphate <=> D-Glucose 6-phosphate. H2O + Maltose 6'-phosphate <=> D-Glucose + D-Glucose 6-phosphate (R00838, EC 3.2.1.122). Catalysed by maltose-6'-phosphate glucosidase: C1I91_11850.
- D-Ribose <=> D-Ribose 5-phosphate. ATP + D-Ribose <=> ADP + D-Ribose 5-phosphate (R01051, EC 2.7.1.15). Catalysed by ribokinase: rbsK (C1I91_16865).
- ADP-ribose <=> D-Ribose 5-phosphate. ADP-ribose + H2O <=> AMP + D-Ribose 5-phosphate (R01054, EC 3.6.1.13, 3.6.1.-). Catalysed by ADP-ribose diphosphatase: C1I91_10655.
- Butanal <=> Butanoyl-CoA. Butanal + CoA + NAD+ <=> Butanoyl-CoA + NADH + H+ (R01172, EC 1.2.1.10). Catalysed by acetaldehyde dehydrogenase / alcohol dehydrogenase: C1I91_09540.
- Butanoylphosphate <=> Butanoyl-CoA. Butanoyl-CoA + Orthophosphate <=> CoA + Butanoylphosphate (R01174, EC 2.3.1.19). Catalysed by phosphate butyryltransferase: ptb (C1I91_04015).
- O-Acetyl-L-homoserine <=> L-Homocysteine. O-Acetyl-L-homoserine + Hydrogen sulfide <=> L-Homocysteine + Acetate (R01287, EC 2.5.1.49). Catalysed by O-acetylhomoserine (thiol)-lyase: C1I91_23260.
- 1,4-beta-D-Xylan <=> D-Xylose. D-Xylose + 1,4-beta-D-Xylan <=> 1,4-beta-D-Xylan + H2O (R01433, EC 3.2.1.37). Catalysed by xylan 1,4-beta-xylosidase: C1I91_12600, C1I91_15765, C1I91_18840.
- D-Xylose <=> D-Xylulose (R01432, EC 5.3.1.5). Catalysed by xylose isomerase: xylA.
- Cob(I)alamin <=> Cobamide coenzyme. ATP + Cob(I)alamin <=> Triphosphate + Cobamide coenzyme (R01492, EC 2.5.1.17). Catalysed by cob(I)alamin adenosyltransferase: cobO.
- Deoxycytidine <=> dCMP. dCMP + H2O <=> Deoxycytidine + Orthophosphate (R01664, EC 3.1.3.5). Catalysed by 2',3'-cyclic-nucleotide 2'-phosphodiesterase / 3'-nucleotidase / 5'-nucleotidase: C1I91_20410.
- Butanoylphosphate <=> Butanoic acid. ATP + Butanoic acid <=> ADP + Butanoylphosphate (R01688, EC 2.7.2.7). Catalysed by butyrate kinase: buk (C1I91_04020), buk (C1I91_15905).
- Butanoic acid <=> Butanoyl-CoA. Butanoyl-CoA + Acetate <=> Butanoic acid + Acetyl-CoA (R01179, EC 2.8.3.8). Catalysed by acetate CoA/acetoacetate CoA-transferase alpha subunit: C1I91_22755; acetate CoA/acetoacetate CoA-transferase beta subunit: C1I91_22760.
- (R)-S-Lactoylglutathione <=> (R)-Lactate. (R)-S-Lactoylglutathione + H2O <=> Glutathione + (R)-Lactate (R01736, EC 3.1.2.6). Catalysed by hydroxyacylglutathione hydrolase: C1I91_09835.
- 2-Keto-D-gluconic acid <=> D-Gluconic acid. D-Gluconic acid + NADP+ <=> 2-Keto-D-gluconic acid + NADPH + H+ (R01739, EC 1.1.1.215). Catalysed by glyoxylate/hydroxypyruvate/2-ketogluconate reductase: C1I91_02000.
- O-Acetyl-L-homoserine <=> L-Homoserine. Acetyl-CoA + L-Homoserine <=> CoA + O-Acetyl-L-homoserine (R01776, EC 2.3.1.31). Catalysed by homoserine O-succinyltransferase/O-acetyltransferase: C1I91_23120.
- O-Acetyl-L-homoserine <=> L-Homocysteine. O-Acetyl-L-homoserine + Thiosulfate + Thioredoxin + H+ <=> L-Homocysteine + Sulfite + Thioredoxin disulfide + Acetate (R02026). Catalysed by cystathionine gamma-synthase: C1I91_15300; O-acetylhomoserine (thiol)-lyase: C1I91_23260.
- N-Methylhistamine <=> Methylimidazole acetaldehyde. N-Methylhistamine + H2O + Oxygen <=> Methylimidazole acetaldehyde + Ammonia + Hydrogen peroxide (R04674, EC 1.4.3.4). Catalysed by monoamine oxidase: C1I91_12605.
- D-Mannitol 1-phosphate <=> D-Fructose 6-phosphate. D-Mannitol 1-phosphate + NAD+ <=> D-Fructose 6-phosphate + NADH + H+ (R00758, EC 1.1.1.17). Catalysed by mannitol-1-phosphate 5-dehydrogenase: C1I91_16175.
- Propane-1,2-diol <=> (S)-Lactaldehyde. Propane-1,2-diol + NAD+ <=> (S)-Lactaldehyde + NADH + H+ (R02257, EC 1.1.1.77). Catalysed by lactaldehyde reductase: C1I91_22770, C1I91_22790.
- (S)-Lactaldehyde <=> Methylglyoxal. (S)-Lactaldehyde + NADP+ <=> Methylglyoxal + NADPH + H+ (R02260, EC 1.1.1.283). Catalysed by methylglyoxal/glyoxal reductase: C1I91_23070.
- Nicotinamide-beta-riboside <=> Nicotinamide. Nicotinamide-beta-riboside + Orthophosphate <=> Nicotinamide + alpha-D-Ribose 1-phosphate (R02294, EC 2.4.2.1). Catalysed by purine-nucleoside phosphorylase: C1I91_02970; purine-nucleoside phosphorylase: deoD.
- Nicotinamide-beta-riboside <=> Nicotinamide D-ribonucleotide. Nicotinamide D-ribonucleotide + H2O <=> Nicotinamide-beta-riboside + Orthophosphate (R02323, EC 3.1.3.5). Catalysed by 2',3'-cyclic-nucleotide 2'-phosphodiesterase / 3'-nucleotidase / 5'-nucleotidase: C1I91_20410.
- Nicotinamide D-ribonucleotide <=> NAD+. NAD+ + H2O <=> AMP + Nicotinamide D-ribonucleotide (R00103, EC 3.6.1.22). Catalysed by NAD+ diphosphatase: C1I91_22780, C1I91_26020.
- Nicotinamide D-ribonucleotide <=> NAD+. ATP + Nicotinamide D-ribonucleotide <=> Diphosphate + NAD+ (R00137, EC 2.7.7.18). Catalysed by nicotinate-nucleotide adenylyltransferase: C1I91_07645.
- Nicotinamide D-ribonucleotide <=> Nicotinamide. Nicotinamide D-ribonucleotide + Diphosphate <=> Nicotinamide + 5-Phospho-alpha-D-ribose 1-diphosphate (R01271, EC 2.4.2.12). Catalysed by nicotinamide phosphoribosyltransferase: C1I91_10190.
- L-Rhamnose <=> L-Rhamnulose (R02437, EC 5.3.1.14). Catalysed by L-rhamnose isomerase: rhaA (C1I91_22800).
- L-Rhamnulose <=> L-Rhamnulose 1-phosphate. ATP + L-Rhamnulose <=> ADP + L-Rhamnulose 1-phosphate (R03014, EC 2.7.1.5). Catalysed by rhamnulokinase: rhaB.
- L-Rhamnulose 1-phosphate <=> Glycerone phosphate. L-Rhamnulose 1-phosphate <=> Glycerone phosphate + (S)-Lactaldehyde (R02263, EC 4.1.2.19). Catalysed by rhamnulose-1-phosphate aldolase: C1I91_22795.
- Deoxycytidine <=> Deoxyuridine. Deoxycytidine + H2O <=> Deoxyuridine + Ammonia (R02485, EC 3.5.4.5). Catalysed by cytidine deaminase: C1I91_08780, C1I91_15975.
- Deoxyuridine <=> dUMP. ATP + Deoxyuridine <=> ADP + dUMP (R02099, EC 2.7.1.21). Catalysed by thymidine kinase: C1I91_07070.
- Deoxyuridine <=> dUMP. dUMP + H2O <=> Deoxyuridine + Orthophosphate (R02102, EC 3.1.3.5). Catalysed by 2',3'-cyclic-nucleotide 2'-phosphodiesterase / 3'-nucleotidase / 5'-nucleotidase: C1I91_20410.
- Deoxyuridine <=> Uracil. Deoxyuridine + Orthophosphate <=> Uracil + 2-Deoxy-D-ribose 1-phosphate (R02484, EC 2.4.2.2, 2.4.2.3, 2.4.2.1). Catalysed by pyrimidine-nucleoside phosphorylase: deoA; uridine phosphorylase: C1I91_11375; purine-nucleoside phosphorylase: C1I91_02970; purine-nucleoside phosphorylase: deoD.
- (R)-S-Lactoylglutathione <=> Methylglyoxal. (R)-S-Lactoylglutathione <=> Glutathione + Methylglyoxal (R02530, EC 4.4.1.5). Catalysed by lactoylglutathione lyase: C1I91_00815, C1I91_26165.
- Mannitol <=> D-Mannitol 1-phosphate. Protein N(pi)-phospho-L-histidine + Mannitol <=> Protein histidine + D-Mannitol 1-phosphate (R02704, EC 2.7.1.197). Catalysed by mannitol PTS system EIIA component: C1I91_16180; mannitol PTS system EIICBA or EIICB component: C1I91_16190.
- beta-D-Fructose 6-phosphate <=> alpha-D-Glucose 6-phosphate. alpha-D-Glucose 6-phosphate <=> beta-D-Fructose 6-phosphate (R02740, EC 5.3.1.9). Catalysed by glucose-6-phosphate isomerase: C1I91_05685.
- 2-Deoxy-D-ribose 1-phosphate <=> 2-Deoxy-D-ribose 5-phosphate (R02749, EC 5.4.2.7). Catalysed by phosphopentomutase: C1I91_02975.
- 2-Deoxy-D-ribose 5-phosphate <=> D-Glyceraldehyde 3-phosphate. 2-Deoxy-D-ribose 5-phosphate <=> D-Glyceraldehyde 3-phosphate + Acetaldehyde (R01066, EC 4.1.2.4). Catalysed by deoxyribose-phosphate aldolase: deoC (C1I91_08605).
- 2-Deoxy-D-ribose 5-phosphate <=> Deoxyribose. 2-Deoxy-D-ribose 5-phosphate + ADP <=> Deoxyribose + ATP (R02750, EC 2.7.1.15). Catalysed by ribokinase: rbsK.
- 3-Oxoacyl-[acyl-carrier protein] <=> (3R)-3-Hydroxyacyl-[acyl-carrier protein]. (3R)-3-Hydroxyacyl-[acyl-carrier protein] + NADP+ <=> 3-Oxoacyl-[acyl-carrier protein] + NADPH + H+ (R02767, EC 1.1.1.100). Catalysed by 3-oxoacyl-[acyl-carrier protein] reductase: C1I91_09890, C1I91_22540.
- (3R)-3-Hydroxyacyl-[acyl-carrier protein] <=> trans-2,3-Dehydroacyl-[acyl-carrier protein]. (3R)-3-Hydroxyacyl-[acyl-carrier protein] <=> trans-2,3-Dehydroacyl-[acyl-carrier protein] + H2O (R10208, EC 4.2.1.59). Catalysed by 3-hydroxyacyl-[acyl-carrier-protein] dehydratase: fabZ.
- UDP-N-acetylmuramoyl-L-alanine <=> UDP-N-acetylmuramoyl-L-alanyl-D-glutamate. ATP + UDP-N-acetylmuramoyl-L-alanine + D-Glutamate <=> ADP + Orthophosphate + UDP-N-acetylmuramoyl-L-alanyl-D-glutamate (R02783, EC 6.3.2.9). Catalysed by UDP-N-acetylmuramoylalanine--D-glutamate ligase: C1I91_03235, C1I91_11895.
- UDP-N-acetylmuramoyl-L-alanyl-gamma-D-glutamyl-L-lysine <=> UDPMurNAc(oyl-L-Ala-D-gamma-Glu-L-Lys-D-Ala-D-Ala). ATP + UDP-N-acetylmuramoyl-L-alanyl-gamma-D-glutamyl-L-lysine + D-Alanyl-D-alanine <=> ADP + Orthophosphate + UDPMurNAc(oyl-L-Ala-D-gamma-Glu-L-Lys-D-Ala-D-Ala) (R04573, EC 6.3.2.10). Catalysed by UDP-N-acetylmuramoyl-tripeptide--D-alanyl-D-alanine ligase: C1I91_10395.
- UDPMurNAc(oyl-L-Ala-D-gamma-Glu-L-Lys-D-Ala-D-Ala) <=> MurAc(oyl-L-Ala-D-gamma-Glu-L-Lys-D-Ala-D-Ala)-diphospho-undecaprenol. UDPMurNAc(oyl-L-Ala-D-gamma-Glu-L-Lys-D-Ala-D-Ala) + di-trans,poly-cis-Undecaprenyl phosphate <=> UMP + MurAc(oyl-L-Ala-D-gamma-Glu-L-Lys-D-Ala-D-Ala)-diphospho-undecaprenol (R05629, EC 2.7.8.13). Catalysed by phospho-N-acetylmuramoyl-pentapeptide-transferase: C1I91_10400, C1I91_16790.
- MurAc(oyl-L-Ala-D-gamma-Glu-L-Lys-D-Ala-D-Ala)-diphospho-undecaprenol <=> Undecaprenyl-diphospho-N-acetylmuramoyl-(N-acetylglucosamine)-L-alanyl-gamma-D-glutamyl-L-lysyl-D-alanyl-D-alanine. MurAc(oyl-L-Ala-D-gamma-Glu-L-Lys-D-Ala-D-Ala)-diphospho-undecaprenol + UDP-N-acetyl-alpha-D-glucosamine <=> Undecaprenyl-diphospho-N-acetylmuramoyl-(N-acetylglucosamine)-L-alanyl-gamma-D-glutamyl-L-lysyl-D-alanyl-D-alanine + UDP (R05662, EC 2.4.1.227). Catalysed by UDP-N-acetylglucosamine--N-acetylmuramyl-(pentapeptide) pyrophosphoryl-undecaprenol N-acetylglucosamine transferase: C1I91_08185.
- Undecaprenyl-diphospho-N-acetylmuramoyl-(N-acetylglucosamine)-L-alanyl-gamma-D-glutamyl-L-lysyl-D-alanyl-D-alanine <=> Undecaprenyl-diphospho-N-acetylmuramoyl-(N-acetylglucosamine)-L-alanyl-D-isoglutaminyl-L-lysyl-D-alanyl-D-alanine. ATP + Undecaprenyl-diphospho-N-acetylmuramoyl-(N-acetylglucosamine)-L-alanyl-gamma-D-glutamyl-L-lysyl-D-alanyl-D-alanine + Ammonia <=> ADP + Orthophosphate + Undecaprenyl-diphospho-N-acetylmuramoyl-(N-acetylglucosamine)-L-alanyl-D-isoglutaminyl-L-lysyl-D-alanyl-D-alanine (R05030, EC 6.3.5.13). Catalysed by lipid II isoglutaminyl synthase (glutamine-hydrolysing): C1I91_20945; lipid II isoglutaminyl synthase (glutamine-hydrolysing): C1I91_20940.
- XTP <=> Xanthosine 5'-phosphate. XTP + H2O <=> Xanthosine 5'-phosphate + Diphosphate (R02720, EC 3.6.1.66). Catalysed by XTP/dITP diphosphohydrolase: C1I91_05770, C1I91_19105, C1I91_19205.
- 5-Hydroxyindoleacetaldehyde <=> Serotonin. Serotonin + H2O + Oxygen <=> 5-Hydroxyindoleacetaldehyde + Ammonia + Hydrogen peroxide (R02908, EC 1.4.3.4). Catalysed by monoamine oxidase: C1I91_12605.
- Pantetheine <=> Pantetheine 4'-phosphate. ATP + Pantetheine <=> ADP + Pantetheine 4'-phosphate (R02971, EC 2.7.1.33). Catalysed by type III pantothenate kinase: C1I91_03195.
- 3-Mercaptolactate <=> Mercaptopyruvate. 3-Mercaptolactate + NAD+ <=> Mercaptopyruvate + NADH + H+ (R03104, EC 1.1.1.27). Catalysed by L-lactate dehydrogenase: C1I91_20820, C1I91_27220.
- UDP-N-acetylmuramoyl-L-alanine <=> UDP-N-acetylmuramate. ATP + UDP-N-acetylmuramate + L-Alanine <=> ADP + Orthophosphate + UDP-N-acetylmuramoyl-L-alanine (R03193, EC 6.3.2.8). Catalysed by UDP-N-acetylmuramate--alanine ligase: C1I91_03020, murC (C1I91_12650).
- O-Acetyl-L-homoserine <=> L-Cystathionine. O-Acetyl-L-homoserine + L-Cysteine <=> L-Cystathionine + Acetate (R03217, EC 2.5.1.48). Catalysed by cystathionine gamma-synthase: C1I91_15300.
- Pseudouridine <=> Pseudouridine 5'-phosphate. ATP + Pseudouridine <=> ADP + Pseudouridine 5'-phosphate (R03315, EC 2.7.1.83). Catalysed by pseudouridine kinase: C1I91_02370.
- 2-Carboxy-2,5-dihydro-5-oxofuran-2-acetate <=> 2-Oxo-2,3-dihydrofuran-5-acetate. 2-Carboxy-2,5-dihydro-5-oxofuran-2-acetate <=> 2-Oxo-2,3-dihydrofuran-5-acetate + CO2 (R03470, EC 4.1.1.44). Catalysed by 4-carboxymuconolactone decarboxylase: C1I91_15240, C1I91_21585.
- 2',3'-Cyclic AMP <=> 3'-AMP. 2',3'-Cyclic AMP + H2O <=> 3'-AMP (R03537, EC 3.1.4.16). Catalysed by 2',3'-cyclic-nucleotide 2'-phosphodiesterase / 3'-nucleotidase / 5'-nucleotidase: C1I91_20410.
- 3'-AMP <=> Adenosine. 3'-AMP + H2O <=> Adenosine + Orthophosphate (R01562, EC 3.1.3.6). Catalysed by 2',3'-cyclic-nucleotide 2'-phosphodiesterase / 3'-nucleotidase / 5'-nucleotidase: C1I91_20410.
- 2',3'-Cyclic UMP <=> 3'-UMP. 2',3'-Cyclic UMP + H2O <=> 3'-UMP (R03538, EC 3.1.4.16). Catalysed by 2',3'-cyclic-nucleotide 2'-phosphodiesterase / 3'-nucleotidase / 5'-nucleotidase: C1I91_20410.
- 3'-UMP <=> Uridine. 3'-UMP + H2O <=> Uridine + Orthophosphate (R01877, EC 3.1.3.6). Catalysed by 2',3'-cyclic-nucleotide 2'-phosphodiesterase / 3'-nucleotidase / 5'-nucleotidase: C1I91_20410.
- Carbamate <=> Carbamoyl phosphate. ATP + Carbamate <=> ADP + Carbamoyl phosphate (R01395, EC 6.3.5.5). Catalysed by carbamoyl-phosphate synthase large subunit: C1I91_02495, C1I91_08405; carbamoyl-phosphate synthase small subunit: C1I91_02490.
- D-Allose 6-phosphate <=> D-Allulose 6-phosphate (R09030, EC 5.3.1.6). Catalysed by ribose 5-phosphate isomerase B: rpiB.
- L-Selenocysteine <=> L-Alanine + Hydrogen selenide. L-Selenocysteine + Reduced acceptor <=> Hydrogen selenide + L-Alanine + Acceptor (R03599, EC 4.4.1.16). Catalysed by cysteine desulfurase / selenocysteine lyase: C1I91_09740.
- Glutaminyl-tRNA <=> L-Glutamine. ATP + L-Glutamine + tRNA(Gln) <=> AMP + Diphosphate + Glutaminyl-tRNA (R03652, EC 6.1.1.18). Catalysed by glutaminyl-tRNA synthetase: C1I91_24240.
- Aminoacetone <=> Methylglyoxal. Aminoacetone + H2O + Oxygen <=> Methylglyoxal + Ammonia + Hydrogen peroxide (R02529, EC 1.4.3.4). Catalysed by monoamine oxidase: C1I91_12605.
- Phylloquinone <=> Phylloquinol. Phylloquinone + NADH + H+ <=> Phylloquinol + NAD+ (R03816, EC 1.6.5.2). Catalysed by NAD(P)H dehydrogenase (quinone): C1I91_25195; NAD(P)H dehydrogenase (quinone): C1I91_09120, C1I91_12250.
- 2',3'-Cyclic CMP <=> 3'-CMP. 2',3'-Cyclic CMP + H2O <=> 3'-CMP (R03929, EC 3.1.4.16). Catalysed by 2',3'-cyclic-nucleotide 2'-phosphodiesterase / 3'-nucleotidase / 5'-nucleotidase: C1I91_20410.
- 3'-CMP <=> Cytidine. 3'-CMP + H2O <=> Cytidine + Orthophosphate (R02370, EC 3.1.3.6). Catalysed by 2',3'-cyclic-nucleotide 2'-phosphodiesterase / 3'-nucleotidase / 5'-nucleotidase: C1I91_20410.
- Globoside <=> alpha-D-Galactosyl-(1->4)-beta-D-galactosyl-(1->4)-beta-D-glucosyl-(1<->1)-ceramide. alpha-D-Galactosyl-(1->4)-beta-D-galactosyl-(1->4)-beta-D-glucosyl-(1<->1)-ceramide + N-Acetyl-D-galactosamine <=> Globoside + H2O (R04184, EC 3.2.1.52). Catalysed by hexosaminidase: C1I91_18480.
- alpha-D-Galactosyl-(1->4)-beta-D-galactosyl-(1->4)-beta-D-glucosyl-(1<->1)-ceramide <=> Lactosylceramide. alpha-D-Galactosyl-(1->4)-beta-D-galactosyl-(1->4)-beta-D-glucosyl-(1<->1)-ceramide + H2O <=> D-Galactose + Lactosylceramide (R03618, EC 3.2.1.22). Catalysed by alpha-galactosidase: C1I91_20595, C1I91_23985.
- 2-Methylbut-2-enoyl-CoA <=> (S)-2-Methylbutanoyl-CoA. (S)-2-Methylbutanoyl-CoA + Acceptor <=> 2-Methylbut-2-enoyl-CoA + Reduced acceptor (R03172, EC 1.3.8.1). Catalysed by butyryl-CoA dehydrogenase: C1I91_05410.
- O-1-Alk-1-enyl-2-acyl-sn-glycero-3-phosphoethanolamine <=> 1-Alkenyl-2-acylglycerol. O-1-Alk-1-enyl-2-acyl-sn-glycero-3-phosphoethanolamine + H2O <=> 1-Alkenyl-2-acylglycerol + Ethanolamine phosphate (R07381, EC 3.1.4.3). Catalysed by phospholipase C: C1I91_21930.
- N-Acetyl-D-galactosaminyl-(N-acetylneuraminyl)-D-galactosyl-D-glucosylceramide <=> GM3. N-Acetyl-D-galactosaminyl-(N-acetylneuraminyl)-D-galactosyl-D-glucosylceramide + H2O <=> GM3 + N-Acetyl-D-galactosamine (R04586, EC 3.2.1.52). Catalysed by hexosaminidase: C1I91_18480.
- 5-Hydroxykynurenamine <=> 4,6-Dihydroxyquinoline. 5-Hydroxykynurenamine + H2O + Oxygen <=> 4,6-Dihydroxyquinoline + Ammonia + Hydrogen peroxide + H2O (R04908, EC 1.4.3.4). Catalysed by monoamine oxidase: C1I91_12605.
- L-Selenocysteine <=> L-Selenocystathionine. O-Phosphorylhomoserine + L-Selenocysteine <=> L-Selenocystathionine + Orthophosphate (R04944, EC 2.5.1.48). Catalysed by cystathionine gamma-synthase: C1I91_15300.
- L-Selenocystathionine <=> Selenohomocysteine. L-Selenocystathionine + H2O <=> Selenohomocysteine + Ammonia + Pyruvate (R04941, EC 4.4.1.13). Catalysed by cysteine-S-conjugate beta-lyase: C1I91_15305, C1I91_27555; cysteine-S-conjugate beta-lyase: C1I91_16820.
- Selenohomocysteine <=> L-Selenomethionine. Selenohomocysteine + 5-Methyltetrahydropteroyltri-L-glutamate <=> L-Selenomethionine + Tetrahydropteroyltri-L-glutamate (R09365, EC 2.1.1.13). Catalysed by 5-methyltetrahydrofolate--homocysteine methyltransferase: C1I91_27390.
- L-Selenomethionine <=> Methaneselenol. L-Selenomethionine + H2O <=> Methaneselenol + Ammonia + 2-Oxobutanoate (R04770, EC 4.4.1.11). Catalysed by methionine-gamma-lyase: C1I91_04825.
- L-Selenomethionine <=> Selenomethionyl-tRNA(Met). ATP + L-Selenomethionine + tRNA(Met) <=> AMP + Diphosphate + Selenomethionyl-tRNA(Met) (R04773, EC 6.1.1.10). Catalysed by methionyl-tRNA synthetase: C1I91_02795, C1I91_02800, C1I91_13295, C1I91_13585.
- L-Selenocysteine <=> L-Selenocystathionine. O-Succinyl-L-homoserine + L-Selenocysteine <=> L-Selenocystathionine + Succinate (R04946, EC 2.5.1.48). Catalysed by cystathionine gamma-synthase: C1I91_15300.
- GA2 <=> Lactosylceramide. GA2 + H2O <=> Lactosylceramide + N-Acetyl-D-galactosamine (R03492, EC 3.2.1.52). Catalysed by hexosaminidase: C1I91_18480.
- 2',3'-Cyclic GMP <=> Guanosine 3'-phosphate. 2',3'-Cyclic GMP + H2O <=> Guanosine 3'-phosphate (R05135, EC 3.1.4.16). Catalysed by 2',3'-cyclic-nucleotide 2'-phosphodiesterase / 3'-nucleotidase / 5'-nucleotidase: C1I91_20410.
- Guanosine 3'-phosphate <=> Guanosine. Guanosine 3'-phosphate + H2O <=> Guanosine + Orthophosphate (R02148, EC 3.1.3.6). Catalysed by 2',3'-cyclic-nucleotide 2'-phosphodiesterase / 3'-nucleotidase / 5'-nucleotidase: C1I91_20410.
- trans-3-Chloroallyl aldehyde <=> trans-3-Chloro-2-propene-1-ol. trans-3-Chloro-2-propene-1-ol + NAD+ <=> trans-3-Chloroallyl aldehyde + NADH + H+ (R05233, EC 1.1.1.1). Catalysed by S-(hydroxymethyl)glutathione dehydrogenase / alcohol dehydrogenase: C1I91_15620; acetaldehyde dehydrogenase / alcohol dehydrogenase: C1I91_09540.
- cis-3-Chloroallyl aldehyde <=> cis-3-Chloro-2-propene-1-ol. cis-3-Chloro-2-propene-1-ol + NAD+ <=> cis-3-Chloroallyl aldehyde + NADH + H+ (R05234, EC 1.1.1.1). Catalysed by S-(hydroxymethyl)glutathione dehydrogenase / alcohol dehydrogenase: C1I91_15620; acetaldehyde dehydrogenase / alcohol dehydrogenase: C1I91_09540.
- Chloroacetic acid <=> Glycolate. Chloroacetic acid + H2O <=> Glycolate + Hydrochloric acid (R05287, EC 3.8.1.2). Catalysed by 2-haloacid dehalogenase: C1I91_13565.
- Cobalt-precorrin 3 <=> Cobalt-precorrin 4. Cobalt-precorrin 3 + S-Adenosyl-L-methionine <=> Cobalt-precorrin 4 + S-Adenosyl-L-homocysteine (R05809, EC 2.1.1.131). Catalysed by precorrin-3B C17-methyltransferase / cobalt-factor III methyltransferase: cobJ.
- L-Allothreonine <=> Glycine. L-Allothreonine <=> Glycine + Acetaldehyde (R06171, EC 4.1.2.48). Catalysed by threonine aldolase: C1I91_02070.
- scyllo-Inositol <=> 2,4,6/3,5-Pentahydroxycyclohexanone. scyllo-Inositol + NADP+ <=> 2,4,6/3,5-Pentahydroxycyclohexanone + NADPH + H+ (R09954, EC 1.1.1.-). Catalysed by scyllo-inositol 2-dehydrogenase (NADP+): C1I91_06715.
- Linamarin <=> Acetone cyanohydrin. Linamarin + H2O <=> Acetone cyanohydrin + beta-D-Glucose (R10040, EC 3.2.1.21). Catalysed by beta-glucosidase: C1I91_09060, C1I91_12615, C1I91_16315, C1I91_16330.
- (S)-2-Aminobutanoate <=> 2-Oxobutanoate. (S)-2-Aminobutanoate + 2-Oxoglutarate <=> 2-Oxobutanoate + L-Glutamate (R10991, EC 2.6.1.42). Catalysed by branched-chain amino acid aminotransferase: C1I91_02155, C1I91_08205.
- Dextran <=> Isomaltose (R11309, EC 3.2.1.11). Catalysed by dextranase: C1I91_18375, C1I91_18380.
- Isomaltose <=> D-Glucose. Isomaltose + H2O <=> alpha-D-Glucose + D-Glucose (R01718, EC 3.2.1.10). Catalysed by oligo-1,6-glucosidase: C1I91_18370, C1I91_22275, C1I91_22280.
- Acyl-[acyl-carrier protein] <=> Acyl phosphate. Acyl-[acyl-carrier protein] + Orthophosphate <=> Acyl phosphate + Acyl-carrier protein (R12240, EC 2.3.1.274). Catalysed by phosphate acyltransferase: C1I91_17215.
- Daidzin <=> Daidzein. Daidzin + H2O <=> Daidzein + beta-D-Glucose (R13051, EC 3.2.1.21). Catalysed by beta-glucosidase: C1I91_09060, C1I91_12615, C1I91_16315, C1I91_16330.
- Acyl-[acyl-carrier protein] + Malonyl-[acyl-carrier protein] <=> 3-Oxoacyl-[acyl-carrier protein] + CO2 + Acyl-carrier protein (R02768, EC 2.3.1.179). Catalysed by 3-oxoacyl-[acyl-carrier-protein] synthase II: fabF.

[Other genes on the map]
- C1I91_21915: ATPase [K02107]
- atpF (C1I91_07140): ATP synthase F0 subunit [K02109]
- atpE (C1I91_07135): ATP synthase F0 subunit [K02110]
- C1I91_07150: F0F1 ATP synthase subunit alpha [K02111; EC 7.1.2.2, 7.2.2.1]
- atpD (C1I91_07160): F0F1 ATP synthase subunit beta [K02112; EC 7.1.2.2, 7.2.2.1]
- C1I91_07145: F0F1 ATP synthase subunit delta [K02113]
- atpC (C1I91_07165): ATP synthase F1 subunit epsilon [K02114]
- C1I91_07155: F0F1 ATP synthase subunit gamma [K02115]
- C1I91_21900: V-type ATP synthase subunit E [K02121]
- C1I91_21890: V-type ATP synthase subunit F [K02122]
- C1I91_21910: V-type ATP synthase subunit I [K02123]
- C1I91_21905: V-type ATP synthase subunit K [K02124]
- nagB (C1I91_03470): glucosamine-6-phosphate deaminase [K02564; EC 3.5.99.6]
- C1I91_26850: penicillin-binding protein [K05364]
- C1I91_09620: peptidase [K05366; EC 2.4.99.28, 3.4.16.4]
- C1I91_02780: penicillin-binding protein [K05515; EC 3.4.16.4]
- C1I91_07565: penicillin-binding protein [K05515; EC 3.4.16.4]
- C1I91_07670: D-alanyl-D-alanine carboxypeptidase [K07258; EC 3.4.16.4]
- C1I91_10670: D-alanyl-D-alanine carboxypeptidase [K07258; EC 3.4.16.4]
- C1I91_10695: D-alanyl-D-alanine carboxypeptidase [K07258; EC 3.4.16.4]
- C1I91_20965: D-alanyl-D-alanine carboxypeptidase [K07258; EC 3.4.16.4]
- C1I91_09410: D-alanyl-D-alanine carboxypeptidase [K07260; EC 3.4.17.14]
- C1I91_20805: D-alanyl-D-alanine carboxypeptidase [K07260; EC 3.4.17.14]
- C1I91_10785: N-acylglucosamine 2-epimerase [K29027; EC 5.3.1.7]

[Modules complete in this genome]
- Valine/isoleucine biosynthesis, pyruvate => valine / 2-oxobutanoate => isoleucine (M00019)
- Cysteine biosynthesis, serine => cysteine (M00021)
- Tryptophan biosynthesis, chorismate => tryptophan (M00023)
- C10-C20 isoprenoid biosynthesis, bacteria (M00364)
- Histidine biosynthesis, PRPP => histidine (M00026)
- Ornithine biosynthesis, glutamate => ornithine (M00028)
- Adenine ribonucleotide biosynthesis, IMP => ADP,ATP (M00049)
- Guanine ribonucleotide biosynthesis, IMP => GDP,GTP (M00050)
- De novo pyrimidine biosynthesis, glutamine (+ PRPP) => UMP (M00051)
- Pyrimidine ribonucleotide biosynthesis, UMP => UDP/UTP,CDP/CTP (M00052)
- Deoxyribonucleotide biosynthesis, ADP/GDP/CDP/UDP => dATP/dGTP/dCTP/dUTP (M00053)
- C1-unit interconversion, prokaryotes (M00140)
- Glycolysis, core module involving three-carbon compounds (M00002)
- PRPP biosynthesis, ribose-5P => PRPP (M00005)
- Glycolysis (Embden-Meyerhof pathway), glucose => pyruvate (M00001)
- NAD biosynthesis, aspartate => quinolinate => NAD (M00115)
- Pentose phosphate pathway, non-oxidative phase, fructose-6P => ribose-5P (M00007)
- Proline biosynthesis, glutamate => proline (M00015)
- Methionine biosynthesis, aspartate => homoserine => methionine (M00017)
- Threonine biosynthesis, aspartate => homoserine => threonine (M00018)
- Coenzyme A biosynthesis, pantothenate => CoA (M00120)
- C5 isoprenoid biosynthesis, non-mevalonate pathway (M00096)
- UDP-Glc biosynthesis, Glc => UDP-Glc (M00549)
- Galactose degradation, Leloir pathway, galactose => alpha-D-glucose-1P (M00632)
- UDP-Gal biosynthesis, Gal => UDP-Gal (M00554)
- Isoleucine biosynthesis, threonine => 2-oxobutanoate => isoleucine (M00570)
- Galacturonate degradation, bacteria, galacturonate => pyruvate + glyceraldehyde-3P (M00631)
- F-type ATPase, prokaryotes and chloroplasts (M00157)
- V/A-type ATPase, prokaryotes (M00159)
- Phosphate acetyltransferase-acetate kinase pathway, acetyl-CoA => acetate (M00579)
- Leucine biosynthesis, 2-oxoisovalerate => 2-oxoisocaproate (M00432)
- Fatty acid biosynthesis, initiation (M00082)
- Fatty acid biosynthesis, elongation (M00083)
- Pyruvate oxidation, pyruvate => acetyl-CoA (M00307)
- Phosphatidylcholine (PC) biosynthesis, PE => PC (M00091)
- Phosphatidylethanolamine (PE) biosynthesis, PA => PS => PE (M00093)
- Nitrogen fixation, nitrogen => ammonia (M00175)
- Arginine biosynthesis, ornithine => arginine (M00844)
- dTDP-L-Rha biosynthesis, Glc-1P => dTDP-L-Rha (M00793)
- Glycogen biosynthesis, glucose-1P => glycogen/starch (M00854)
- Pyrimidine deoxyribonucleotide biosynthesis, UDP => dTTP (M00938)
- UDP-GlcNAc biosynthesis, prokaryotes, Fru-6P => UDP-GlcNAc (M00909)
- Pyridoxal phosphate biosynthesis, R5P + glyceraldehyde-3P + glutamine => pyridoxal-P (M00916)
- Thiamine salvage pathway, HMP/HET => TMP (M00899)
- Cobalamin biosynthesis, anaerobic, uroporphyrinogen III => sirohydrochlorin => cobyrinate a,c-diamide (M00924)
- UDP-MurNAc biosynthesis, Fru-6P => UDP-MurNAc (M00995)
- GDP-L-Fuc biosynthesis, GDP-Man => GDP-L-Fuc (M01016)
- UDP-Galf biosynthesis, UDP-Glc => UDP-Galf (M01004)
